Purine synthesis in Enterococcus faecalis TX0104
Subsystem of AGORA 1.03 Enterococcus faecalis TX0104, a genome-scale metabolic model of Enterococcus faecalis TX0104. It holds 11 reactions and 14 genes.

reaction | equation | compartment | EC | gene rule | PMID
ADSL1r: adenylsuccinate lyase | N6-(1,2-Dicarboxyethyl)-AMP <-> AMP + Fumarate | cytosol | 4.3.2.2 | 491074.3.peg.1026 | -
ADSL2r: adenylosuccinate lyase | (S)-2-[5-Amino-1-(5-phospho-D-ribosyl)imidazole-4-carboxamido]succinate <-> 5-Amino-1-(5-Phospho-D-ribosyl)imidazole-4-carboxamide + Fumarate | cytosol | 4.3.2.2 | 491074.3.peg.1026 | -
AICART: Phosphoribosylaminoimidazolecarboxamide Formyltransferase | 10-Formyltetrahydrofolate + 5-Amino-1-(5-Phospho-D-ribosyl)imidazole-4-carboxamide <-> 5-Formamido-1-(5-phospho-D-ribosyl)imidazole-4-carboxamide + 5,6,7,8-Tetrahydrofolate | cytosol | 2.1.2.3 | 491074.3.peg.386 and 491074.3.peg.387 | -
IMPC: IMP Cyclohydrolase | Water + IMP <-> 5-Formamido-1-(5-phospho-D-ribosyl)imidazole-4-carboxamide | cytosol | 2.1.2.3, 3.5.4.10 | 491074.3.peg.386 and 491074.3.peg.387 | -
GLUPRT: Glutamine Phosphoribosyldiphosphate Amidotransferase | L-glutamine + Water + 5-Phospho-alpha-D-ribose 1-diphosphate -> L-glutamate(1-) + Diphosphate + 5-Phospho-beta-D-ribosylamine | cytosol | 2.4.2.14 | 491074.3.peg.390 | -
PRAGS: phosphoribosylglycinamide synthetase | ATP + Glycine + 5-Phospho-beta-D-ribosylamine -> ADP + N1-(5-Phospho-D-ribosyl)glycinamide + proton + hydrogenphosphate | cytosol | - | 491074.3.peg.385 | -
GARFTi: phosphoribosylglycinamide formyltransferase, irreversible | 10-Formyltetrahydrofolate + N1-(5-Phospho-D-ribosyl)glycinamide -> N2-Formyl-N1-(5-phospho-D-ribosyl)glycinamide + proton + 5,6,7,8-Tetrahydrofolate | cytosol | - | 491074.3.peg.388 | -
PRFGS: Phosphoribosylformylglycinamidine Synthase | ATP + N2-Formyl-N1-(5-phospho-D-ribosyl)glycinamide + L-glutamine + Water -> ADP + 2-(Formamido)-N1-(5-phospho-D-ribosyl)acetamidine + L-glutamate(1-) + proton + hydrogenphosphate | cytosol | 6.3.5.3 | 491074.3.peg.391 or (491074.3.peg.417 and 491074.3.peg.418) | -
PRAIS: phosphoribosylaminoimidazole synthase | ATP + 2-(Formamido)-N1-(5-phospho-D-ribosyl)acetamidine -> ADP + 5-amino-1-(5-phospho-D-ribosyl)imidazole + 2 proton + hydrogenphosphate | cytosol | 6.3.3.1 | 491074.3.peg.389 | -
AIRC4: Phosphoribosylaminoimidazole carboxylase | 5-amino-1-(5-phospho-D-ribosyl)imidazole + ATP + Bicarbonate -> 5-amino-1-(5-phospho-D-ribosyl)imidazole-4-carboxylate + ADP + proton + hydrogenphosphate | cytosol | - | (491074.3.peg.1025 or 491074.3.peg.420) and 491074.3.peg.421 | -
PRASCSi: phosphoribosylaminoimidazolesuccinocarboxamide synthase | 5-amino-1-(5-phospho-D-ribosyl)imidazole-4-carboxylate + L-aspartate(1-) + ATP -> (S)-2-[5-Amino-1-(5-phospho-D-ribosyl)imidazole-4-carboxamido]succinate + ADP + proton + hydrogenphosphate | cytosol | 6.3.2.6 | 491074.3.peg.419 | -

Genes: 491074.3.peg.1026, 491074.3.peg.386, 491074.3.peg.387, 491074.3.peg.1025, 491074.3.peg.420, 491074.3.peg.421, 491074.3.peg.388, 491074.3.peg.390, 491074.3.peg.385, 491074.3.peg.389, 491074.3.peg.419, 491074.3.peg.391, 491074.3.peg.417, 491074.3.peg.418